glucose_pkpd_v10_flat (matthiaskoenig/sbmlutils): genome-scale metabolic model of an organism or community that the file does not name
File glucose_pkpd_v10_flat.xml in the GitHub repository matthiaskoenig/sbmlutils.

The model has 194 reactions, 106 metabolites and 0 genes. Metabolites by compartment: adipose 7, br blood 7, gut 7, heart 7, kidney 7, li blood 7, lung 7, muscle 7, pancreas 7, spleen 7, rest of body 7, arterial blood 7, venous blood 7, urine 7, erythrocyte 4, li tissue 2, br tissue 2.
The model file names no subsystems; reactions are grouped by the subsystem or pathway that their identifiers have in BiGG, VMH, KEGG or MetaCyc, so a group may be only a fragment of its pathway.

Subsystems (reactions, genes):
- Transport: 169, 0
- Exchange and demand reactions: 21, 0
- Reactions with no subsystem: 4, 0